blankName (saracardoso/Metabolic_Models): Arginine and proline metabolism
Organism: Homo sapiens
65 reactions and 53 genes.

- citrulline + H+ + Pi -> carbamoyl-phosphate + ornithine in the mitochondria. MAR03809 (EC 2.1.3.3), encoded by OTC. PMID 12788037, 893420. Closed in the default model.
- AKG + ornithine -> glutamate + L-glutamate 5-semialdehyde in the mitochondria. MAR03807 (EC 2.6.1.13), encoded by OAT. PMID 11465067, 3816496, 6819292. Closed in the default model.
- glutamate + 2 H+ + NADH <-> H2O + L-glutamate 5-semialdehyde + NAD+ in the mitochondria. MAR03806 (EC 1.5.1.12), encoded by ALDH4A1. PMID 1286669, 2211729.
- ATP + glutamate -> ADP + glutamyl-5-phosphate in the mitochondria. MAR03895 (EC 2.7.2.11), encoded by ALDH18A1. PMID 10736367, 8761662.
- glutamyl-5-phosphate + H+ + NADPH -> L-glutamate 5-semialdehyde + NADP+ + Pi in the mitochondria. MAR03897 (EC 1.2.1.41), encoded by ALDH18A1. PMID 10736367, 8761662.
- acetyl-CoA + glutamate -> CoA + H+ + N-acetyl-L-glutamate in the mitochondria. MAR08416, encoded by NAGS. Closed in the default model.
- arginine + H2O -> ornithine + urea in the cytosol. MAR03816 (EC 3.5.3.1), encoded by ARG2 or ARG1. PMID 12055339, 3583682, 743206, 9144563. Closed in the default model.
- H+ + ornithine -> CO2 + putrescine in the cytosol. MAR04212 (EC 4.1.1.17), encoded by ODC1. PMID 10623504, 15670771, 6853503, 8608396.
- putrescine + S-adenosylmethioninamine -> 5-methylthioadenosine + H+ + spermidine in the cytosol. MAR04075 (EC 2.5.1.16), encoded by SRM. PMID 2730590, 3109311.
- 5-methylthioadenosine + Pi -> adenine + methylthioribose-1p in the cytosol. MAR05384 (EC 2.4.2.28), encoded by MTAP. PMID 1903946, 415762, 5378381, 7732755.
- S-adenosylmethioninamine + spermidine -> 5-methylthioadenosine + H+ + spermine in the cytosol. MAR04077 (EC 2.5.1.16, 2.5.1.22), encoded by SMS or SRM. PMID 2730590, 3109311.
- CoA + H+ + N1-acetylspermidine <-> acetyl-CoA + spermidine in the cytosol. MAR06938 (EC 2.3.1.57), encoded by SAT1 or SAT2. PMID 10978316.
- CoA + H+ + N8-acetylspermidine <-> acetyl-CoA + spermidine in the cytosol. MAR06940, no gene assigned.
- acetyl-CoA + putrescine -> CoA + H+ + N-acetylputrescine in the cytosol. MAR08603 (EC 2.3.1.57), encoded by SAT1 or SAT2.
- H2O + N-acetylputrescine + O2 -> H+ + H2O2 + N4-acetylaminobutanal + NH3 in the cytosol. MAR08604 (EC 1.4.3.4), encoded by AOC1 or MAOB or AOC3 or AOC2 or MAOA.
- H2O + N4-acetylaminobutanal + NAD+ -> 4-acetamidobutanoate + 2 H+ + NADH in the cytosol. MAR08605 (EC 1.2.1.3), encoded by ALDH3A2 or ALDH2 or ALDH1B1 or ALDH9A1 or ALDH7A1.
- dehydrospermidine + H+ + NADH <-> NAD+ + spermidine in the cytosol. MAR06965 (EC 2.5.1.46), encoded by DHPS. PMID 9188485, 9188485, 9188485, 9188485.
- H2O + O2 + putrescine -> 4-aminobutanal + H+ + H2O2 + NH3 in the cytosol. MAR08606 (EC 1.4.3.22), encoded by AOC1 or AOC2. Closed in the default model.
- H2O + N-acetylornithine <-> acetate + ornithine in the cytosol. MAR08425 (EC 3.5.1.14), encoded by ABHD14A-ACY1 or ACY1.
- arginine + H2O -> citrulline + H+ + NH3 in the cytosol. MAR03832 (EC 3.5.3.6), no gene assigned. Closed in the default model.
- CO2 + H2O -> H+ + HCO3- in the mitochondria. MAR03956 (EC 4.2.1.1), encoded by CA5B or CA5A.
- H+ + SAM -> CO2 + S-adenosylmethioninamine in the cytosol. MAR04073 (EC 4.1.1.50), encoded by AMD1. PMID 1764068.
- arginine + H+ + NADPH + O2 -> H2O + N-(omega)-hydroxyarginine + NADP+ in the cytosol. MAR04190 (EC 1.14.13.39), encoded by NOS2 or NOS1 or NOS3. PMID 11125020, 7515853. Closed in the default model.
- 2 N-(omega)-hydroxyarginine + NADPH + 2 O2 -> 2 citrulline + H+ + 2 H2O + NADP+ + 2 NO in the cytosol. MAR03993 (EC 1.14.13.39), encoded by NOS2 or NOS1 or NOS3. Closed in the default model.
- arginine + H+ -> agmatine + CO2 in the mitochondria. MAR04191 (EC 4.1.1.19), encoded by AZIN2. PMID 10800966, 14738999. Closed in the default model.
- agmatine + H2O -> putrescine + urea in the mitochondria. MAR04424 (EC 3.5.3.11), encoded by AGMAT. PMID 11804860, 14648699.
- H+ + ornithine -> CO2 + putrescine in the extracellular. MAR04422 (EC 4.1.1.17), encoded by ODC1. PMID 10623504, 15670771, 6853503, 8608396.
- H2O + O2 + putrescine -> 4-aminobutanal + H+ + H2O2 + NH3 in the extracellular. MAR04423 (EC 1.4.3.10, 1.4.3.6), encoded by AOC1 or AOC3 or AOC2. PMID 12072962, 15795708, 17006978, 6403048. Closed in the default model.
- creatine + H+ + SAH <-> guanidinoacetate + SAM in the cytosol. MAR04583 (EC 2.1.1.2), encoded by GAMT. PMID 11165387, 12969151, 13192118, 15465786, 8547310.
- H2O + O2 + spermine -> H+ + H2O2 + NH3 + spermine monoaldehyde in the extracellular. MAR06932 (EC 1.4.3.6, 1.4.3.21, 1.4.3.22), encoded by AOC1 or AOC3 or AOC2. PMID 7040832, 10047787. Closed in the default model.
- H2O + O2 + spermine monoaldehyde -> H+ + H2O2 + NH3 + spermine dialdehyde in the extracellular. MAR06935 (EC 1.4.3.6, 1.4.3.21, 1.4.3.22), encoded by AOC1 or AOC3 or AOC2. PMID 10047787, 7040832. Closed in the default model.
- H2O + O2 + spermidine -> H+ + H2O2 + NH3 + spermidine monoaldehyde 1 in the extracellular. MAR06942 (EC 1.4.3.6, 1.4.3.21, 1.4.3.22), encoded by AOC1 or AOC3 or AOC2. PMID 10047787, 7040832. Closed in the default model.
- H2O + O2 + spermidine monoaldehyde 1 -> H+ + H2O2 + NH3 + spermidine dialdehyde in the extracellular. MAR06948 (EC 1.4.3.6, 1.4.3.21, 1.4.3.22), encoded by AOC1 or AOC3 or AOC2. PMID 7040832, 10047787. Closed in the default model.
- H2O + O2 + spermidine -> H+ + H2O2 + NH3 + spermidine monoaldehyde 2 in the extracellular. MAR06945 (EC 1.4.3.6, 1.4.3.21, 1.4.3.22), encoded by AOC1 or AOC3 or AOC2. PMID 7040832, 10047787. Closed in the default model.
- H2O + O2 + spermidine monoaldehyde 2 -> H+ + H2O2 + NH3 + spermidine dialdehyde in the extracellular. MAR06951 (EC 1.4.3.6, 1.4.3.21, 1.4.3.22), encoded by AOC1 or AOC3 or AOC2. PMID 10047787, 7040832. Closed in the default model.
- 1,3-diaminopropane + 1-pyrroline <-> dehydrospermidine in the cytosol. MAR06966 (EC 2.5.1.46), encoded by DHPS. PMID 9188485, 9188485, 9188485, 9188485.
- arginine + H2O -> ornithine + urea in the mitochondria. MAR08426 (EC 3.5.3.1), encoded by ARG2 or ARG1. Closed in the default model.
- ADP + creatine-phosphate + H+ -> ATP + creatine in the mitochondria. MAR08427 (EC 2.7.3.2), encoded by CKM or CKMT2 or CKB or CKMT1A or CKMT1B. Closed in the default model.
- creatine-phosphate -> creatinine + Pi in the cytosol. MAR08431, no gene assigned.
- FAD + sarcosine + THF -> 5,10-methylene-THF + FADH2 + glycine in the mitochondria. MAR08432 (EC 1.5.8.3), encoded by SARDH.
- 2,3-diketo-5-methylthiopentyl-1-phosphate + H2O + O2 -> 4-methylthio-2-oxobutanoic acid + formate + 2 H+ + Pi in the cytosol. 2, 3-Diketo-5-Methylthio-1-Phosphopentane Degradation Reaction, no gene assigned. PMID 2543672. Closed in the default model.
- 4-methylthio-2-oxobutanoic acid + glutamine + 2 H+ -> glutamate + methionine in the cytosol. MAR08607, no gene assigned.
- arginine + 2 NADPH + 2 O2 -> citrulline + 2 H2O + 2 NADP+ + NO in the cytosol. L-Arginine, NADPH:Oxygen Oxidoreductase (Nitric-Oxide-Forming) (EC 1.14.13.39), encoded by NOS2 or NOS1 or NOS3. PMID 11125020, 7515853.
- 1-pyrroline-5-carboxylate + H+ + H2O -> L-glutamate 5-semialdehyde in the cytosol. MAR03819 (EC 1.5.1.12), encoded by ALDH4A1. Closed in the default model.
- 1-pyrroline-5-carboxylate + H+ + H2O -> L-glutamate 5-semialdehyde in the mitochondria. MAR03820 (EC 1.5.1.12), encoded by ALDH4A1. PMID 1286669, 2211729, 8621661. Closed in the default model.
- 1-pyrroline-5-carboxylate + 2 H+ + NADPH -> NADP+ + proline in the cytosol. MAR03833 (EC 1.5.1.2), encoded by PYCR3 or PYCR2 or PYCR1 or LEFTY1. PMID 12514185, 2722838, 3768405, 6250440. Closed in the default model.
- AKG + O2 + proline -> CO2 + succinate + trans-4-hydroxy-L-proline in the cytosol. MAR04776 (EC 1.14.11.2), encoded by P4HA2 or P4HA1 or P4HA3.
- NAD+ + trans-4-hydroxy-L-proline -> 2 H+ + L-1-pyrroline-3-hydroxy-5-carboxylate + NADH in the cytosol. MAR04778 (EC 1.5.1.2), encoded by PYCR3 or PYCR2 or PYCR1 or LEFTY1. PMID 12514185, 3768405, 6250440, 675382. Closed in the default model.
- NADP+ + trans-4-hydroxy-L-proline -> 2 H+ + L-1-pyrroline-3-hydroxy-5-carboxylate + NADPH in the cytosol. MAR04780 (EC 1.5.1.2), encoded by PYCR3 or PYCR2 or PYCR1 or LEFTY1. PMID 12514185, 3768405, 6250440, 675382. Closed in the default model.
- FAD + proline -> 1-pyrroline-5-carboxylate + FADH2 + H+ in the cytosol. MAR08610 (EC 1.5.99.8), encoded by PRODH2. Closed in the default model.
- 1-pyrroline-5-carboxylate + 2 H+ + NADH -> NAD+ + proline in the cytosol. MAR03835 (EC 1.5.1.2), encoded by PYCR3 or PYCR2 or PYCR1 or LEFTY1. PMID 12376638, 12514185, 16730026, 3768405, 6250440, 9003320. Closed in the default model.
- 1-pyrroline-5-carboxylate + 2 H+ + NADH -> NAD+ + proline in the mitochondria. MAR03837 (EC 1.5.1.2), encoded by PYCR3 or PYCR2 or PYCR1 or LEFTY1. Closed in the default model.
- AKG + O2 + proline -> CO2 + succinate + trans-4-hydroxy-L-proline in the mitochondria. MAR04777 (EC 1.14.11.2), encoded by P4HA2 or P4HA1 or P4HA3. Closed in the default model.
- NAD+ + trans-4-hydroxy-L-proline -> 2 H+ + L-1-pyrroline-3-hydroxy-5-carboxylate + NADH in the mitochondria. MAR04779 (EC 1.5.1.2), encoded by PYCR3 or PYCR2 or PYCR1 or LEFTY1. PMID 12514185, 3768405, 6250440, 675382. Closed in the default model.
- 2 H2O + L-1-pyrroline-3-hydroxy-5-carboxylate + NAD+ -> H+ + L-erythro-4-hydroxyglutamate + NADH in the mitochondria. MAR04784 (EC 1.5.1.12), encoded by ALDH4A1. PMID 1286669, 15535970, 2211729. Closed in the default model.
- AKG + L-erythro-4-hydroxyglutamate -> 4-hydroxy-2-oxoglutarate + glutamate in the mitochondria. MAR04786 (EC 2.6.1.1, 2.6.1.23), encoded by GOT1 or GOT2. Closed in the default model.
- 4-hydroxy-2-oxoglutarate -> glyoxalate + pyruvate in the mitochondria. MAR04787 (EC 4.1.3.16), encoded by HOGA1. Closed in the default model.
- 2 H+ + L-erythro-4-hydroxyglutamate + NADH -> H2O + L-4-hydroxyglutamate semialdehyde + NAD+ in the mitochondria. MAR08097 (EC 1.5.1.12), encoded by ALDH4A1. Closed in the default model.
- L-erythro-4-hydroxyglutamate + OAA -> 4-hydroxy-2-oxoglutarate + aspartate in the mitochondria. MAR08098 (EC 2.6.1.21), encoded by GOT2. Closed in the default model.
- 2 H2O + L-1-pyrroline-3-hydroxy-5-carboxylate + NADP+ -> H+ + L-erythro-4-hydroxyglutamate + NADPH in the mitochondria. MAR04785 (EC 1.5.1.12), encoded by ALDH4A1. PMID 1286669, 2211729. Closed in the default model.
- H+ + H2O + L-1-pyrroline-3-hydroxy-5-carboxylate -> L-4-hydroxyglutamate semialdehyde in the mitochondria. MAR08096 (EC 1.5.1.12), encoded by ALDH4A1. Closed in the default model.
- NADP+ + trans-4-hydroxy-L-proline -> 2 H+ + L-1-pyrroline-3-hydroxy-5-carboxylate + NADPH in the mitochondria. MAR04781 (EC 1.5.1.2), encoded by PYCR3 or PYCR2 or PYCR1 or LEFTY1. PMID 12514185, 3768405, 6250440, 675382. Closed in the default model.
- FAD + proline -> 1-pyrroline-5-carboxylate + FADH2 + H+ in the mitochondria. MAR08611 (EC 1.5.99.8), encoded by PRODH or PRODH2. Closed in the default model.
- 1-pyrroline-5-carboxylate + H+ + ubiquinol -> proline + ubiquinone in the mitochondria. MAR03838 (EC 1.5.99.8), encoded by PRODH or PRODH2. PMID 18506409. Closed in the default model.
- 1-pyrroline-5-carboxylate + 2 H+ + NADPH -> NADP+ + proline in the mitochondria. MAR08609 (EC 1.5.1.2), encoded by PYCR3 or PYCR2 or PYCR1 or LEFTY1. Closed in the default model.